GCF_002902945.1 (allons42/eBiota): Glycine and Serine Metabolism
Organism: an organism or community that the file does not name
12 reactions and 26 genes.
The model file names no subsystems; reactions are grouped by the subsystem or pathway that their identifiers have in BiGG, VMH, KEGG or MetaCyc, so a group may be only a fragment of its pathway.

1. Alanine glyoxylate aminotransferase  irreversible, EC 2.6.1.44
   L-Alanine + Glyoxylate ⇌ Glycine + Pyruvate  (cytosol)
   Genes: WP_098021656.1

2. Glycine hydroxymethyltransferase, reversible, EC 2.1.2.1
   L-Serine + 5,6,7,8-Tetrahydrofolate ⇌ Glycine + H2O + 5,10-Methylenetetrahydrofolate  (cytosol)
   Genes: WP_036002965.1 or WP_054934611.1

3. Glycine C-acetyltransferase, EC 2.3.1.37
   Acetyl-CoA + Glycine ⇌ L-2-Amino-3-oxobutanoate + CoA  (cytosol)
   Genes: WP_060604572.1

4. D-serine dehydrogenase
   NADP+ + D-Serine ⇌ 2-Aminomalonate semialdehyde + H+ + NADPH  (cytosol)
   Genes: WP_060599732.1

5. L-serine dehydrogenase, EC 1.1.1.276
   NADP+ + L-Serine ⇌ 2-Aminomalonate semialdehyde + H+ + NADPH  (cytosol)
   Genes: WP_054930813.1 or WP_060599732.1

6. Glycerate kinase, EC 2.7.1.31
   ATP + (R)-Glycerate → D-Glycerate 2-phosphate + ADP + H+  (cytosol)
   Genes: WP_060610844.1 or WP_060610896.1

7. Phosphoglycerate dehydrogenase, EC 1.1.1.95
   3-Phospho-D-glycerate + NAD+ → 3-Phosphohydroxypyruvate + H+ + NADH  (cytosol)
   Genes: WP_035987228.1 or WP_054933446.1 or WP_060610861.1

8. Phosphoserine transaminase, EC 2.6.1.52
   3-Phosphohydroxypyruvate + L-Glutamate → 2-Oxoglutarate + O-Phospho-L-serine  (cytosol)
   Genes: WP_035990040.1 or WP_060610092.1

9. Phosphoserine phosphatase (L-serine), EC 3.1.3.3
   H2O + O-Phospho-L-serine → Phosphate + L-Serine  (cytosol)
   Genes: WP_054930434.1

10. L-serine deaminase, EC 4.3.1.19
   L-Serine → Ammonium + Pyruvate  (cytosol)
   Genes: WP_054929693.1 or WP_060599502.1 or WP_060602868.1 or WP_060605175.1

11. Sarcosine oxidase, EC 1.5.3.1
   H2O + O2 + Sarcosine → Formaldehyde + Glycine + Hydrogen peroxide  (cytosol)
   Genes: WP_060609053.1 or WP_060610189.1 or (WP_042313915.1 and WP_054930759.1 and WP_054930761.1 and WP_060605758.1)

12. L-threonine dehydrogenase, EC 1.1.1.103
   NAD+ + L-Threonine → L-2-Amino-3-oxobutanoate + H+ + NADH  (cytosol)
   Genes: WP_035998789.1 or WP_060607958.1